# Metabolic pathways - Mycobacteroides abscessus subsp. massiliense GO 06 (part 7 of 8)
KEGG pathway mmv01100
Organism: Mycobacteroides abscessus subsp. massiliense GO 06 (Prokaryotes > Bacteria > Actinomycetota > Mycobacteroides)
The steps and any description are KEGG's general ones. This genome's genes are matched to them by orthology.

Further reactions
3-Methyl-2-oxobutanoic acid <=> L-Valine. L-Valine + Pyruvate <=> 3-Methyl-2-oxobutanoic acid + L-Alanine (R01215, EC 2.6.1.66). Catalysed by alanine-synthesizing transaminase: MYCMA_2385.
3-Methyl-2-oxobutanoic acid <=> [Dihydrolipoyllysine-residue (2-methylpropanoyl)transferase] S-(2-methylpropanoyl)dihydrolipoyllysine. 3-Methyl-2-oxobutanoic acid + Enzyme N6-(lipoyl)lysine <=> [Dihydrolipoyllysine-residue (2-methylpropanoyl)transferase] S-(2-methylpropanoyl)dihydrolipoyllysine + CO2 (R01701, EC 1.2.4.4). Catalysed by 2-oxoisovalerate dehydrogenase E1 component subunit alpha: MYCMA_2662; 2-oxoisovalerate dehydrogenase E1 component subunit beta: MYCMA_2661.
2-Oxobutanoate <=> 2-(alpha-Hydroxypropyl)thiamine diphosphate. 2-Oxobutanoate + Thiamin diphosphate <=> 2-(alpha-Hydroxypropyl)thiamine diphosphate + CO2 (R10996, EC 1.2.4.4). Catalysed by 2-oxoisovalerate dehydrogenase E1 component subunit alpha: MYCMA_2662; 2-oxoisovalerate dehydrogenase E1 component subunit beta: MYCMA_2661.
2-(alpha-Hydroxypropyl)thiamine diphosphate <=> Enzyme N6-(S-propyldihydrolipoyl)lysine. 2-(alpha-Hydroxypropyl)thiamine diphosphate + Enzyme N6-(lipoyl)lysine <=> Enzyme N6-(S-propyldihydrolipoyl)lysine + Thiamin diphosphate (R10997, EC 1.2.4.4). Catalysed by 2-oxoisovalerate dehydrogenase E1 component subunit alpha: MYCMA_2662; 2-oxoisovalerate dehydrogenase E1 component subunit beta: MYCMA_2661.
(S)-3-Methyl-2-oxopentanoic acid <=> [Dihydrolipoyllysine-residue (2-methylpropanoyl)transferase] S-(2-methylbutanoyl)dihydrolipoyllysine. (S)-3-Methyl-2-oxopentanoic acid + Enzyme N6-(lipoyl)lysine <=> [Dihydrolipoyllysine-residue (2-methylpropanoyl)transferase] S-(2-methylbutanoyl)dihydrolipoyllysine + CO2 (R04225, EC 1.2.4.4). Catalysed by 2-oxoisovalerate dehydrogenase E1 component subunit alpha: MYCMA_2662; 2-oxoisovalerate dehydrogenase E1 component subunit beta: MYCMA_2661.
(S)-2-Methylbutanoyl-CoA <=> [Dihydrolipoyllysine-residue (2-methylpropanoyl)transferase] S-(2-methylbutanoyl)dihydrolipoyllysine. (S)-2-Methylbutanoyl-CoA + Enzyme N6-(dihydrolipoyl)lysine <=> CoA + [Dihydrolipoyllysine-residue (2-methylpropanoyl)transferase] S-(2-methylbutanoyl)dihydrolipoyllysine (R03174, EC 2.3.1.168). Catalysed by 2-oxoisovalerate dehydrogenase E2 component (dihydrolipoyl transacylase): MYCMA_2660.
D-Fructose <=> D-Fructose 6-phosphate. ATP + D-Fructose <=> ADP + D-Fructose 6-phosphate (R00760, EC 2.7.1.4). Catalysed by fructokinase: MYCMA_13280.
D-Fructose 1-phosphate <=> Glycerone phosphate. D-Fructose 1-phosphate <=> Glycerone phosphate + D-Glyceraldehyde (R02568, EC 4.1.2.13). Catalysed by fructose-bisphosphate aldolase, class II: MYCMA_2367.
beta-D-Glucose <=> beta-D-Glucose 6-phosphate. Polyphosphate + beta-D-Glucose <=> Polyphosphate + beta-D-Glucose 6-phosphate (R02187, EC 2.7.1.63). Catalysed by polyphosphate glucokinase: MYCMA_1659.
CTP <=> CMP. CTP + H2O <=> CMP + Diphosphate (R00515, EC 3.6.1.9, 3.6.1.-). Catalysed by nucleoside triphosphate diphosphatase: MYCMA_0615; nucleoside triphosphate pyrophosphatase: MYCMA_1994.
Cytidine <=> Uridine. Cytidine + H2O <=> Uridine + Ammonia (R01878, EC 3.5.4.5). Catalysed by cytidine deaminase: MYCMA_2018.
CDP <=> CMP. ATP + CMP <=> ADP + CDP (R00512, EC 2.7.4.25). Catalysed by CMP/dCMP kinase: MYCMA_1282.
dCTP <=> dUTP. dCTP + H2O <=> dUTP + Ammonia (R02325, EC 3.5.4.13). Catalysed by dCTP deaminase: MYCMA_2387.
dUDP <=> dUMP. ATP + dUMP <=> ADP + dUDP (R02098, EC 2.7.4.9). Catalysed by dTMP kinase: MYCMA_1972.
Cadaverine <=> 5-Aminopentanal. Cadaverine + H2O + Oxygen <=> 5-Aminopentanal + Ammonia + Hydrogen peroxide (R06740, EC 1.4.3.21). Catalysed by primary-amine oxidase: MYCMA_04515.
L-Serine <=> L-Cysteine. L-Serine + Hydrogen sulfide <=> L-Cysteine + H2O (R00891, EC 4.2.1.22). Catalysed by cystathionine beta-synthase: MYCMA_0636.
L-Serine <=> 5,10-Methylenetetrahydromethanopterin. L-Serine + 5,6,7,8-Tetrahydromethanopterin <=> 5,10-Methylenetetrahydromethanopterin + Glycine + H2O (R09099, EC 2.1.2.1). Catalysed by glycine hydroxymethyltransferase: MYCMA_0663.
Chitobiose <=> N-Acetyl-D-glucosamine. Chitobiose + H2O <=> 2 N-Acetyl-D-glucosamine (R00022, EC 3.2.1.52). Catalysed by beta-N-acetylhexosaminidase: MYCMA_2477.
Uroporphyrinogen I <=> Coproporphyrinogen I. Uroporphyrinogen I <=> Coproporphyrinogen I + 4 CO2 (R04972, EC 4.1.1.37). Catalysed by uroporphyrinogen decarboxylase: MYCMA_1648.
Protoporphyrin <=> Magnesium protoporphyrin. ATP + Protoporphyrin + Magnesium cation + H2O <=> ADP + Orthophosphate + Magnesium protoporphyrin + 2 H+ (R03877, EC 6.6.1.1). Catalysed by magnesium chelatase subunit D: MYCMA_1733.
Heme <=> Heme O. Heme + H2O + trans,trans-Farnesyl diphosphate <=> Heme O + Diphosphate (R07411, EC 2.5.1.141). Catalysed by heme o synthase: MYCMA_1509.
Heme O <=> Heme A. Heme O + H2O + 2 Acceptor <=> Heme A + 2 Reduced acceptor (R07412, EC 1.17.99.9). Catalysed by heme a synthase: MYCMA_08155.
Heme <=> Biliverdin. Heme + 6 Reduced ferredoxin + 3 Oxygen + 6 H+ <=> Biliverdin + Fe2+ + CO + 6 Oxidized ferredoxin + 3 H2O (R11579, EC 1.14.15.20). Catalysed by heme oxygenase (biliverdin-producing, ferredoxin): MYCMA_2617.
Hydroxyproline <=> L-1-Pyrroline-3-hydroxy-5-carboxylate. Hydroxyproline + NAD+ <=> L-1-Pyrroline-3-hydroxy-5-carboxylate + NADH + H+ (R03291, EC 1.5.1.2). Catalysed by pyrroline-5-carboxylate reductase: MYCMA_2227.
Hydroxyproline <=> L-1-Pyrroline-3-hydroxy-5-carboxylate. Hydroxyproline + NADP+ <=> L-1-Pyrroline-3-hydroxy-5-carboxylate + NADPH + H+ (R03293, EC 1.5.1.2). Catalysed by pyrroline-5-carboxylate reductase: MYCMA_2227.
alpha-D-Ribose 1-phosphate <=> D-Ribose 5-phosphate (R01057, EC 5.4.2.2). Catalysed by phosphoglucomutase: MYCMA_1900.
UMP <=> UTP. UTP + H2O <=> UMP + Diphosphate (R00662, EC 3.6.1.9, 3.6.1.-). Catalysed by nucleoside triphosphate diphosphatase: MYCMA_0615; nucleoside triphosphate pyrophosphatase: MYCMA_1994.
UMP <=> Uracil. UMP + Diphosphate <=> Uracil + 5-Phospho-alpha-D-ribose 1-diphosphate (R00966, EC 2.4.2.9). Catalysed by uracil phosphoribosyltransferase: MYCMA_2014; pyrimidine operon attenuation protein / uracil phosphoribosyltransferase: MYCMA_1560.
Thiamin diphosphate <=> Thiamin monophosphate. Thiamin diphosphate + H2O <=> Thiamin monophosphate + Orthophosphate (R00615, EC 3.6.1.-). Catalysed by ribosome biogenesis GTPase / thiamine phosphate phosphatase: MYCMA_1948.
Thiamin diphosphate <=> Thiamin triphosphate. Thiamin diphosphate + ADP <=> Thiamin triphosphate + AMP (R11319, EC 2.7.4.3). Catalysed by adenylate kinase: MYCMA_2084.
1-Phosphatidyl-D-myo-inositol <=> Inositol 1-phosphate. 1-Phosphatidyl-D-myo-inositol + H2O <=> Inositol 1-phosphate + 1,2-Diacyl-sn-glycerol (R03332, EC 3.1.4.3). Catalysed by phospholipase C: MYCMA_0278.
Inositol 1-phosphate <=> myo-Inositol. Inositol 1-phosphate + H2O <=> myo-Inositol + Orthophosphate (R01185, EC 3.1.3.25). Catalysed by myo-inositol-1(or 4)-monophosphatase: MYCMA_1447, MYCMA_1658.
1-Phosphatidyl-D-myo-inositol <=> Phosphatidyl-myo-inositol monomannoside. GDP-D-mannose + 1-Phosphatidyl-D-myo-inositol <=> GDP + Phosphatidyl-myo-inositol monomannoside (R12038, EC 2.4.1.345). Catalysed by phosphatidyl-myo-inositol alpha-mannosyltransferase: MYCMA_1602.
Triacylated phosphatidyl-myo-inositol monomannoside <=> Triacylated phosphatidyl-myo-inositol dimannoside. GDP-D-mannose + Triacylated phosphatidyl-myo-inositol monomannoside <=> GDP + Triacylated phosphatidyl-myo-inositol dimannoside (R12041, EC 2.4.1.346). Catalysed by phosphatidyl-myo-inositol dimannoside synthase: MYCMA_09855.
Phosphatidyl-myo-inositol monomannoside <=> Phosphatidyl-myo-inositol dimannoside. GDP-D-mannose + Phosphatidyl-myo-inositol monomannoside <=> GDP + Phosphatidyl-myo-inositol dimannoside (R12040, EC 2.4.1.346). Catalysed by phosphatidyl-myo-inositol dimannoside synthase: MYCMA_09855.
2-Polyprenyl-6-methoxy-1,4-benzoquinone <=> 2-Polyprenyl-3-methyl-6-methoxy-1,4-benzoquinone. 2-Polyprenyl-6-methoxy-1,4-benzoquinone + S-Adenosyl-L-methionine <=> 2-Polyprenyl-3-methyl-6-methoxy-1,4-benzoquinone + S-Adenosyl-L-homocysteine (R08774). Catalysed by demethylmenaquinone methyltransferase / 2-methoxy-6-polyprenyl-1,4-benzoquinol methylase: MYCMA_2186.
Links Ubiquinol and Ubiquinone. 2 Ubiquinol + Oxygen + 4 H+ <=> 2 Ubiquinone + 2 H2O + 4 H+ (R11325, EC 7.1.1.7). Catalysed by cytochrome bd ubiquinol oxidase subunit I: MYCMA_1423.
meso-2,6-Diaminoheptanedioate <=> UDP-N-acetylmuramoyl-L-alanyl-gamma-D-glutamyl-meso-2,6-diaminopimelate. ATP + UDP-N-acetylmuramoyl-L-alanyl-D-glutamate + meso-2,6-Diaminoheptanedioate <=> ADP + Orthophosphate + UDP-N-acetylmuramoyl-L-alanyl-gamma-D-glutamyl-meso-2,6-diaminopimelate (R02788, EC 6.3.2.13). Catalysed by UDP-N-acetylmuramoyl-L-alanyl-D-glutamate--2,6-diaminopimelate ligase: MYCMA_1048.
UDP-N-acetylmuramoyl-L-alanyl-gamma-D-glutamyl-meso-2,6-diaminopimelate <=> UDP-N-acetylmuramoyl-L-alanyl-D-glutamyl-6-carboxy-L-lysyl-D-alanyl-D-alanine. ATP + UDP-N-acetylmuramoyl-L-alanyl-gamma-D-glutamyl-meso-2,6-diaminopimelate + D-Alanyl-D-alanine <=> ADP + Orthophosphate + UDP-N-acetylmuramoyl-L-alanyl-D-glutamyl-6-carboxy-L-lysyl-D-alanyl-D-alanine (R04617, EC 6.3.2.10). Catalysed by UDP-N-acetylmuramoyl-tripeptide--D-alanyl-D-alanine ligase: MYCMA_1049.
UDP-N-acetylmuramoyl-L-alanyl-D-glutamyl-6-carboxy-L-lysyl-D-alanyl-D-alanine <=> Undecaprenyl-diphospho-N-acetylmuramoyl-L-alanyl-D-glutamyl-meso-2,6-diaminopimeloyl-D-alanyl-D-alanine. UDP-N-acetylmuramoyl-L-alanyl-D-glutamyl-6-carboxy-L-lysyl-D-alanyl-D-alanine + di-trans,poly-cis-Undecaprenyl phosphate <=> UMP + Undecaprenyl-diphospho-N-acetylmuramoyl-L-alanyl-D-glutamyl-meso-2,6-diaminopimeloyl-D-alanyl-D-alanine (R05630, EC 2.7.8.13). Catalysed by phospho-N-acetylmuramoyl-pentapeptide-transferase: MYCMA_1050.
Undecaprenyl-diphospho-N-acetylmuramoyl-L-alanyl-D-glutamyl-meso-2,6-diaminopimeloyl-D-alanyl-D-alanine <=> Undecaprenyl-diphospho-N-acetylmuramoyl-(N-acetylglucosamine)-L-alanyl-D-glutamyl-meso-2,6-diaminopimeloyl-D-alanyl-D-alanine. Undecaprenyl-diphospho-N-acetylmuramoyl-L-alanyl-D-glutamyl-meso-2,6-diaminopimeloyl-D-alanyl-D-alanine + UDP-N-acetyl-alpha-D-glucosamine <=> Undecaprenyl-diphospho-N-acetylmuramoyl-(N-acetylglucosamine)-L-alanyl-D-glutamyl-meso-2,6-diaminopimeloyl-D-alanyl-D-alanine + UDP (R05032, EC 2.4.1.227). Catalysed by UDP-N-acetylglucosamine--N-acetylmuramyl-(pentapeptide) pyrophosphoryl-undecaprenol N-acetylglucosamine transferase: MYCMA_1053.
UDP-glucose <=> D-Glucose 1-phosphate. UDP-glucose + H2O <=> UMP + D-Glucose 1-phosphate (R00287, EC 3.6.1.9). Catalysed by nucleoside triphosphate diphosphatase: MYCMA_0615.
Sucrose <=> D-Glucose + D-Fructose. Sucrose + H2O <=> D-Fructose + D-Glucose (R00801, EC 3.2.1.20). Catalysed by alpha-glucosidase: MYCMA_0857.
alpha,alpha-Trehalose <=> D-Glucose. alpha,alpha-Trehalose + H2O <=> 2 D-Glucose (R00010, EC 3.2.1.28). Catalysed by alpha,alpha-trehalase: MYCMA_0898.
UDP-glucose <=> alpha,alpha'-Trehalose 6-phosphate. UDP-glucose + alpha-D-Glucose 6-phosphate <=> UDP + alpha,alpha'-Trehalose 6-phosphate (R02737, EC 2.4.1.15). Catalysed by trehalose 6-phosphate synthase: MYCMA_2308.
Cellobiose <=> D-Glucose. Cellobiose + H2O <=> 2 D-Glucose (R00306, EC 3.2.1.21). Catalysed by beta-glucosidase: MYCMA_1752.
Cellulose <=> Cellodextrin. Cellulose + H2O <=> Cellulose + Cellodextrin (R11307, EC 3.2.1.4). Catalysed by endoglucanase: MYCMA_2619.
Cellodextrin <=> Cellobiose. Cellodextrin + (n-2) H2O <=> (n-2) D-Glucose + Cellobiose (R02887, EC 3.2.1.21). Catalysed by beta-glucosidase: MYCMA_1752.
Cellodextrin <=> Cellobiose (R11308, EC 3.2.1.4). Catalysed by endoglucanase: MYCMA_2619.
beta-D-Glucoside <=> D-Glucose. beta-D-Glucoside + H2O <=> D-Glucose + ROH (R03527, EC 3.2.1.21). Catalysed by beta-glucosidase: MYCMA_1752.
D-Glucuronolactone <=> D-Glucarate. D-Glucuronolactone + NAD+ + 2 H2O <=> D-Glucarate + NADH + H+ (R02957, EC 1.2.1.3). Catalysed by aldehyde dehydrogenase (NAD+): MYCMA_0653, MYCMA_2484, MYCMA_2541.
2,5-Dioxopentanoate <=> 2-Oxoglutarate. 2,5-Dioxopentanoate + NAD+ + H2O <=> 2-Oxoglutarate + NADH + H+ (R11768, EC 1.2.1.-). Catalysed by alpha-ketoglutaric semialdehyde dehydrogenase: MYCMA_0424.
O-Succinyl-L-homoserine <=> 2-Oxobutanoate. O-Succinyl-L-homoserine + H2O <=> 2-Oxobutanoate + Succinate + Ammonia (R00999, EC 2.5.1.48). Catalysed by cystathionine gamma-synthase: MYCMA_0638.
O-Succinyl-L-homoserine <=> L-Homocysteine. O-Succinyl-L-homoserine + Hydrogen sulfide <=> L-Homocysteine + Succinate (R01288, EC 2.5.1.48, 2.5.1.-). Catalysed by cystathionine gamma-synthase: MYCMA_0638; O-succinylhomoserine sulfhydrylase: MYCMA_2362.
Indole-3-acetaldehyde <=> Indole-3-acetate. Indole-3-acetaldehyde + NAD+ + H2O <=> Indole-3-acetate + NADH + H+ (R02678, EC 1.2.1.3). Catalysed by aldehyde dehydrogenase (NAD+): MYCMA_0653, MYCMA_2484, MYCMA_2541.
(Indol-3-yl)acetamide <=> Indole-3-acetate. (Indol-3-yl)acetamide + H2O <=> Indole-3-acetate + Ammonia (R03096, EC 3.5.1.4). Catalysed by amidase: MYCMA_0384, MYCMA_0915, MYCMA_1155.
3-Hydroxyanthranilate <=> Cinnavalininate. 2 3-Hydroxyanthranilate + 4 Oxygen <=> Cinnavalininate + 2 Superoxide + 2 Hydrogen peroxide + 2 H+ (R02670, EC 1.11.1.21, 1.11.1.6). Catalysed by catalase: MYCMA_0183, MYCMA_0950, katE (MYCMA_1367); catalase-peroxidase: MYCMA_1343.
Nicotinate D-ribonucleotide <=> Nicotinate. Nicotinate D-ribonucleotide + Diphosphate + ADP + Orthophosphate <=> Nicotinate + 5-Phospho-alpha-D-ribose 1-diphosphate + ATP + H2O + H+ (R01724, EC 6.3.4.21). Catalysed by nicotinate phosphoribosyltransferase: MYCMA_0798.
Nicotinate <=> Nicotinamide. Nicotinamide + H2O <=> Nicotinate + Ammonia (R01268, EC 3.5.1.19). Catalysed by nicotinamidase/pyrazinamidase: MYCMA_0797.
Nicotinate D-ribonucleotide <=> Deamino-NAD+. Deamino-NAD+ + H2O <=> AMP + Nicotinate D-ribonucleotide (R03004, EC 3.6.1.22, 3.6.1.9). Catalysed by NAD+ diphosphatase: MYCMA_1933; nucleoside triphosphate diphosphatase: MYCMA_0615.
Nicotinate D-ribonucleoside <=> Nicotinate. Nicotinate D-ribonucleoside + Orthophosphate <=> Nicotinate + alpha-D-Ribose 1-phosphate + H+ (R02295, EC 2.4.2.1). Catalysed by purine-nucleoside phosphorylase: MYCMA_2012.
NAD+ <=> NADP+. ATP + NAD+ <=> ADP + NADP+ (R00104, EC 2.7.1.23). Catalysed by NAD+ kinase: ppnK (MYCMA_1272).
NAD+ <=> NADP+. NADPH + NAD+ <=> NADP+ + NADH (R00112, EC 1.6.1.1). Catalysed by NAD(P) transhydrogenase: MYCMA_1668.
NAD+ <=> Nicotinamide. NAD+ + Histone N6-acetyl-L-lysine + H2O <=> Nicotinamide + Histone-L-lysine + O-Acetyl-ADP-ribose + H+ (R10633, EC 2.3.1.286). Catalysed by NAD-dependent protein deacetylase/lipoamidase: MYCMA_1896.
NAD+ <=> Nicotinamide. NAD+ + Protein N6-acetyl-L-lysine + H2O <=> Nicotinamide + Protein lysine + O-Acetyl-ADP-ribose + H+ (R10634, EC 2.3.1.286). Catalysed by NAD-dependent protein deacetylase/lipoamidase: MYCMA_1896.
NAD+ <=> NADP+. NADPH + NAD+ + H+ <=> NADP+ + NADH + H+ (R13176, EC 7.1.1.1). Catalysed by proton-translocating NAD(P)+ transhydrogenase subunit alpha: MYCMA_2528, MYCMA_2529; proton-translocating NAD(P)+ transhydrogenase subunit beta: MYCMA_2527.
dGDP <=> dGTP. dGTP + Pyruvate <=> dGDP + Phosphoenolpyruvate (R01858, EC 2.7.1.40). Catalysed by pyruvate kinase: MYCMA_1429.
dGDP <=> dGMP. ATP + dGMP <=> ADP + dGDP (R02090, EC 2.7.4.8). Catalysed by guanylate kinase: MYCMA_1554.
dCDP <=> dCMP. ATP + dCMP <=> ADP + dCDP (R01665, EC 2.7.4.25). Catalysed by CMP/dCMP kinase: MYCMA_1282.
Links Enzyme N6-(lipoyl)lysine + 4-Methyl-2-oxopentanoate and [Dihydrolipoyllysine-residue (2-methylpropanoyl)transferase] S-(3-methylbutanoyl)dihydrolipoyllysine. 4-Methyl-2-oxopentanoate + Enzyme N6-(lipoyl)lysine <=> [Dihydrolipoyllysine-residue (2-methylpropanoyl)transferase] S-(3-methylbutanoyl)dihydrolipoyllysine + CO2 (R01702, EC 1.2.4.4). Catalysed by 2-oxoisovalerate dehydrogenase E1 component subunit alpha: MYCMA_2662; 2-oxoisovalerate dehydrogenase E1 component subunit beta: MYCMA_2661.
L-Alanine <=> Pyruvate. L-Alanine + NAD+ + H2O <=> Pyruvate + Ammonia + NADH + H+ (R00396, EC 1.4.1.1). Catalysed by alanine dehydrogenase: MYCMA_1702.
L-Alanine <=> D-Alanine (R00401, EC 5.1.1.1). Catalysed by alanine racemase: MYCMA_2054.
Formate <=> CO2. Formate + NAD+ <=> H+ + CO2 + NADH (R00519, EC 1.17.1.9). Catalysed by formate dehydrogenase: MYCMA_0531.
Formate <=> Oxalate. Oxalate <=> Formate + CO2 (R00522, EC 4.1.1.2). Catalysed by oxalate decarboxylase: MYCMA_2613.
L-Citrulline <=> L-Arginine. L-Arginine + H2O <=> L-Citrulline + Ammonia (R00552, EC 3.5.3.6). Catalysed by arginine deiminase: MYCMA_0589.
4-Guanidinobutanamide <=> 4-Guanidinobutanoate. 4-Guanidinobutanamide + H2O <=> 4-Guanidinobutanoate + Ammonia (R03180, EC 3.5.1.4). Catalysed by amidase: MYCMA_0384, MYCMA_0915, MYCMA_1155.
Indole <=> L-Tryptophan. L-Serine + Indole <=> L-Tryptophan + H2O (R00674, EC 4.2.1.20). Catalysed by tryptophan synthase alpha chain: MYCMA_1432; tryptophan synthase beta chain: MYCMA_1433.
Pyridoxal phosphate <=> Pyridoxamine phosphate. Pyridoxamine phosphate + H2O + Oxygen <=> Pyridoxal phosphate + Ammonia + Hydrogen peroxide (R00277, EC 1.4.3.5). Catalysed by pyridoxamine 5'-phosphate oxidase: MYCMA_0486, MYCMA_05385.
D-Gluconic acid <=> 6-Phospho-D-gluconate. ATP + D-Gluconic acid <=> ADP + 6-Phospho-D-gluconate (R01737, EC 2.7.1.12). Catalysed by gluconokinase: MYCMA_1996.
O-Phospho-L-serine <=> L-Cysteine. O-Phospho-L-serine + Hydrogen sulfide <=> L-Cysteine + Orthophosphate (R07274, EC 2.5.1.47). Catalysed by cysteine synthase: MYCMA_0208.
O-Phospho-L-serine <=> S-Sulfo-L-cysteine. O-Phospho-L-serine + Thiosulfate <=> S-Sulfo-L-cysteine + Orthophosphate (R12092, EC 2.8.5.1). Catalysed by S-sulfo-L-cysteine synthase (3-phospho-L-serine-dependent): MYCMA_0230, MYCMA_0678.
Androstenedione <=> Androsta-1,4-diene-3,17-dione. Androstenedione + Acceptor <=> Androsta-1,4-diene-3,17-dione + Reduced acceptor (R09884, EC 1.3.99.4). Catalysed by 3-oxosteroid 1-dehydrogenase: MYCMA_0051, MYCMA_0322.
Androsta-1,4-diene-3,17-dione <=> 9alpha-Hydroxyandrosta-1,4-diene-3,17-dione. Androsta-1,4-diene-3,17-dione + 2 Reduced ferredoxin + 2 H+ + Oxygen <=> 9alpha-Hydroxyandrosta-1,4-diene-3,17-dione + 2 Oxidized ferredoxin + H2O (R09860, EC 1.14.15.30). Catalysed by 3-ketosteroid 9alpha-monooxygenase subunit A: MYCMA_0050, MYCMA_1991, MYCMA_2322; 3-ketosteroid 9alpha-monooxygenase subunit B: MYCMA_2177.
3-Hydroxy-9,10-secoandrosta-1,3,5(10)-triene-9,17-dione <=> 3,4-Dihydroxy-9,10-secoandrosta-1,3,5(10)-triene-9,17-dione. 3-Hydroxy-9,10-secoandrosta-1,3,5(10)-triene-9,17-dione + Reduced FMN + Oxygen <=> 3,4-Dihydroxy-9,10-secoandrosta-1,3,5(10)-triene-9,17-dione + FMN + H2O (R09819, EC 1.14.14.12). Catalysed by 3-hydroxy-9,10-secoandrosta-1,3,5(10)-triene-9,17-dione monooxygenase: MYCMA_0046, MYCMA_0297; 3-hydroxy-9,10-secoandrosta-1,3,5(10)-triene-9,17-dione monooxygenase reductase component: MYCMA_0299.
3,4-Dihydroxy-9,10-secoandrosta-1,3,5(10)-triene-9,17-dione <=> 3-Hydroxy-5,9,17-trioxo-4,5:9,10-disecoandrosta-1(10),2-dien-4-oate. 3,4-Dihydroxy-9,10-secoandrosta-1,3,5(10)-triene-9,17-dione + Oxygen <=> 3-Hydroxy-5,9,17-trioxo-4,5:9,10-disecoandrosta-1(10),2-dien-4-oate (R04597, EC 1.13.11.25). Catalysed by 3,4-dihydroxy-9,10-secoandrosta-1,3,5(10)-triene-9,17-dione 4,5-dioxygenase: MYCMA_0047, MYCMA_0298.
3-[(3aS,4S,7aS)-7a-Methyl-1,5-dioxo-octahydro-1H-inden-4-yl]propanoate <=> 3-[(3aS,4S,7aS)-7a-Methyl-1,5-dioxo-octahydro-1H-inden-4-yl]propanoyl-CoA. ATP + 3-[(3aS,4S,7aS)-7a-Methyl-1,5-dioxo-octahydro-1H-inden-4-yl]propanoate + CoA <=> AMP + Diphosphate + 3-[(3aS,4S,7aS)-7a-Methyl-1,5-dioxo-octahydro-1H-inden-4-yl]propanoyl-CoA (R10769, EC 6.2.1.41). Catalysed by HIP---CoA ligase: MYCMA_0305.
Thymine <=> Thymidine. Thymidine + Orthophosphate <=> Thymine + 2-Deoxy-D-ribose 1-phosphate (R01570, EC 2.4.2.4). Catalysed by thymidine phosphorylase: MYCMA_2017.
dTTP <=> dTMP. dTTP + H2O <=> dTMP + Diphosphate (R11323, EC 3.6.1.9, 3.6.1.-). Catalysed by nucleoside triphosphate diphosphatase: MYCMA_0615; nucleoside triphosphate pyrophosphatase: MYCMA_1994.
7,8-Diaminononanoate <=> 8-Amino-7-(carboxyamino)nonanoate. 7,8-Diaminononanoate + CO2 <=> 8-Amino-7-(carboxyamino)nonanoate (R12933, EC 6.3.3.3). Catalysed by dethiobiotin synthetase: MYCMA_1463.
3-Hydroxypimeloyl-CoA <=> 3-Oxopimeloyl-CoA. 3-Hydroxypimeloyl-CoA + NAD+ <=> 3-Oxopimeloyl-CoA + NADH + H+ (R05305, EC 1.1.1.35). Catalysed by 3-hydroxyacyl-CoA dehydrogenase / enoyl-CoA hydratase / 3-hydroxybutyryl-CoA epimerase: MYCMA_0437.
3-Oxopimeloyl-CoA <=> Glutaryl-CoA. 3-Oxopimeloyl-CoA + CoA <=> Glutaryl-CoA + Acetyl-CoA (R05586, EC 2.3.1.16). Catalysed by acetyl-CoA acyltransferase: MYCMA_0309, MYCMA_0318, MYCMA_0532, MYCMA_0962, MYCMA_13235, MYCMA_1903.
Biotin <=> Biotinyl-5'-AMP. ATP + Biotin <=> Diphosphate + Biotinyl-5'-AMP (R01074, EC 6.3.4.15). Catalysed by BirA family transcriptional regulator, biotin operon repressor / biotin---[acetyl-CoA-carboxylase] ligase: MYCMA_1990.
Biotinyl-5'-AMP <=> Holo-[carboxylase]. Biotinyl-5'-AMP + Apo-[carboxylase] <=> AMP + Holo-[carboxylase] (R05145, EC 6.3.4.15). Catalysed by BirA family transcriptional regulator, biotin operon repressor / biotin---[acetyl-CoA-carboxylase] ligase: MYCMA_1990.
(S)-Allantoin <=> (R)(-)-Allantoin (R03925, EC 5.1.99.3). Catalysed by allantoin racemase: MYCMA_07610.
Urea <=> Urea-1-carboxylate. ATP + Urea + HCO3- <=> ADP + Orthophosphate + Urea-1-carboxylate (R00774, EC 6.3.4.6). Catalysed by urea/guanidine carboxylase: MYCMA_2278.
Urea-1-carboxylate <=> CO2. Urea-1-carboxylate + H2O <=> 2 CO2 + 2 Ammonia (R00005, EC 3.5.1.54). Catalysed by allophanate hydrolase: MYCMA_0852.
Urea <=> HCO3-. Urea + 2 H2O <=> HCO3- + 2 Ammonia (R13420, EC 3.5.1.5). Catalysed by urease subunit alpha: MYCMA_1317; urease subunit beta: ureB (MYCMA_1316); urease subunit gamma: MYCMA_1315.
HCO3- <=> CO2. HCO3- + H+ <=> CO2 + H2O (R10092, EC 4.2.1.1). Catalysed by carbonic anhydrase: MYCMA_0234, MYCMA_0279, MYCMA_08730, MYCMA_1700, MYCMA_1759, MYCMA_2300.
ADP-glucose <=> alpha-Maltose 1-phosphate. ADP-glucose + D-Glucose 1-phosphate <=> ADP + alpha-Maltose 1-phosphate (R11530, EC 2.4.1.342). Catalysed by alpha-maltose-1-phosphate synthase: MYCMA_0714.
alpha-Maltose 1-phosphate <=> Amylose. alpha-Maltose 1-phosphate + Amylose(n) <=> Orthophosphate + Amylose(n+2) (R09994, EC 2.4.99.16). Catalysed by starch synthase (maltosyl-transferring): MYCMA_0794.
Maltose <=> D-Glucose. Maltose + H2O <=> 2 D-Glucose (R00028, EC 3.2.1.20). Catalysed by alpha-glucosidase: MYCMA_0857.
4a-Hydroxytetrahydrobiopterin <=> Dihydrobiopterin. 4a-Hydroxytetrahydrobiopterin <=> Dihydrobiopterin + H2O (R04734, EC 4.2.1.96). Catalysed by 4a-hydroxytetrahydrobiopterin dehydratase: MYCMA_11150.
Tetrahydrobiopterin <=> 7,8-Dihydrobiopterin. Tetrahydrobiopterin + NADP+ <=> 7,8-Dihydrobiopterin + NADPH + H+ (R11765, EC 1.5.1.3). Catalysed by dihydrofolate reductase: MYCMA_1695.
Naringenin <=> Naringenin 7-O-beta-D-glucoside. Naringenin 7-O-beta-D-glucoside + H2O <=> Naringenin + beta-D-Glucose (R13081, EC 3.2.1.21). Catalysed by beta-glucosidase: MYCMA_1752.
Tyramine <=> 4-Hydroxyphenylacetaldehyde. Tyramine + H2O + Oxygen <=> 4-Hydroxyphenylacetaldehyde + Ammonia + Hydrogen peroxide (R02382, EC 1.4.3.21). Catalysed by primary-amine oxidase: MYCMA_04515.
Trehalose dimycolate <=> Mycolic acid. Trehalose dimycolate + H2O <=> Mycolic acid + Trehalose monomycolate (R13279). Catalysed by trehalose dimycolate hydrolase: MYCMA_2073.
L-2,4-Diaminobutanoate <=> 1,3-Diaminopropane. L-2,4-Diaminobutanoate <=> 1,3-Diaminopropane + CO2 (R07650, EC 4.1.1.86). Catalysed by L-2,4-diaminobutyrate decarboxylase: MYCMA_0922.
1,3-Diaminopropane <=> 3-Aminopropanal. 1,3-Diaminopropane + Oxygen + H2O <=> 3-Aminopropanal + Ammonia + Hydrogen peroxide (R03139, EC 1.4.3.21). Catalysed by primary-amine oxidase: MYCMA_04515.
Ectoine <=> 5-Hydroxyectoine. Ectoine + 2-Oxoglutarate + Oxygen <=> 5-Hydroxyectoine + Succinate + CO2 (R08050, EC 1.14.11.55). Catalysed by ectoine hydroxylase: MYCMA_1216.
(S)-4-Hydroxymandelonitrile <=> Dhurrin. Dhurrin + H2O <=> (S)-4-Hydroxymandelonitrile + beta-D-Glucose (R10035, EC 3.2.1.21). Catalysed by beta-glucosidase: MYCMA_1752.
Reduced FMN <=> Dimethylbenzimidazole. Reduced FMN + Oxygen <=> Dimethylbenzimidazole + D-Erythrose 4-phosphate + H2O (R09083, EC 1.13.11.79). Catalysed by 5,6-dimethylbenzimidazole synthase: MYCMA_1848.
S-(Hydroxymethyl)glutathione <=> S-Formylglutathione. S-(Hydroxymethyl)glutathione + NAD+ <=> S-Formylglutathione + NADH + H+ (R06983, EC 1.1.1.284). Catalysed by S-(hydroxymethyl)glutathione dehydrogenase / alcohol dehydrogenase: MYCMA_2521.
Dopamine <=> 3,4-Dihydroxyphenylacetaldehyde. Dopamine + H2O + Oxygen <=> 3,4-Dihydroxyphenylacetaldehyde + Ammonia + Hydrogen peroxide (R04300, EC 1.4.3.21). Catalysed by primary-amine oxidase: MYCMA_04515.
Dopamine <=> 3-Methoxytyramine. S-Adenosyl-L-methionine + Dopamine <=> S-Adenosyl-L-homocysteine + 3-Methoxytyramine (R04301, EC 2.1.1.6). Catalysed by catechol O-methyltransferase: MYCMA_11120.
Homovanillate <=> 3,4-Dihydroxyphenylacetate. S-Adenosyl-L-methionine + 3,4-Dihydroxyphenylacetate <=> S-Adenosyl-L-homocysteine + Homovanillate (R03304, EC 2.1.1.6). Catalysed by catechol O-methyltransferase: MYCMA_11120.
5-Oxoproline <=> L-Glutamate. ATP + 5-Oxoproline + 2 H2O <=> ADP + Orthophosphate + L-Glutamate (R00251, EC 3.5.2.9). Catalysed by 5-oxoprolinase (ATP-hydrolysing) subunit A: MYCMA_0289.
Propanoate <=> Propanoyl-CoA. ATP + Propanoate + CoA <=> AMP + Diphosphate + Propanoyl-CoA (R00925, EC 6.2.1.1). Catalysed by acetyl-CoA synthetase: MYCMA_0219.
Propanoate <=> Propanoyl phosphate. ATP + Propanoate <=> ADP + Propanoyl phosphate (R01353, EC 2.7.2.1). Catalysed by acetate kinase: MYCMA_2352.
D-Tagatose 6-phosphate <=> D-Tagatose 1,6-bisphosphate. D-Tagatose 6-phosphate + ATP <=> D-Tagatose 1,6-bisphosphate + ADP (R03236, EC 2.7.1.11). Catalysed by ATP-dependent phosphofructokinase / diphosphate-dependent phosphofructokinase: MYCMA_1838.
myo-Inositol 4-phosphate <=> myo-Inositol. myo-Inositol 4-phosphate + H2O <=> myo-Inositol + Orthophosphate (R01186, EC 3.1.3.25). Catalysed by myo-inositol-1(or 4)-monophosphatase: MYCMA_1447, MYCMA_1658.
Agmatine <=> N-Carbamoylputrescine. Agmatine + H2O <=> N-Carbamoylputrescine + Ammonia (R01416, EC 3.5.3.12). Catalysed by agmatine deiminase: MYCMA_0301, MYCMA_1373.
N-Carbamoylputrescine <=> Putrescine. N-Carbamoylputrescine + H2O <=> Putrescine + CO2 + Ammonia (R01152, EC 3.5.1.53). Catalysed by N-carbamoylputrescine amidase: MYCMA_1374.
Putrescine <=> 4-Aminobutyraldehyde. Putrescine + Oxygen + H2O <=> 4-Aminobutyraldehyde + Ammonia + Hydrogen peroxide (R01151, EC 1.4.3.10). Catalysed by putrescine oxidase: MYCMA_04160.
4-Aminobutyraldehyde <=> 4-Aminobutanoate. 4-Aminobutyraldehyde + NADP+ + H2O <=> 4-Aminobutanoate + NADPH + H+ (R01986, EC 1.2.1.3). Catalysed by aldehyde dehydrogenase (NAD+): MYCMA_0653, MYCMA_2484, MYCMA_2541.
4-Aminobutyraldehyde <=> 4-Aminobutanoate. 4-Aminobutyraldehyde + NAD+ + H2O <=> 4-Aminobutanoate + NADH + H+ (R02549, EC 1.2.1.3). Catalysed by aldehyde dehydrogenase (NAD+): MYCMA_0653, MYCMA_2484, MYCMA_2541.
N-Methylputrescine <=> 1-Methylpyrrolinium. N-Methylputrescine + Oxygen + H+ <=> 1-Methylpyrrolinium + Hydrogen peroxide + Ammonia (R04027, EC 1.4.3.21). Catalysed by primary-amine oxidase: MYCMA_04515.
Putrescine <=> 4-Aminobutyraldehyde. Putrescine + 2-Oxoglutarate <=> 4-Aminobutyraldehyde + L-Glutamate (R01155, EC 2.6.1.82). Catalysed by putrescine aminotransferase: MYCMA_1226.
L-Adrenaline <=> L-Metanephrine. S-Adenosyl-L-methionine + L-Adrenaline <=> S-Adenosyl-L-homocysteine + L-Metanephrine (R02920, EC 2.1.1.6). Catalysed by catechol O-methyltransferase: MYCMA_11120.
3,4-Dihydroxymandelaldehyde <=> 3,4-Dihydroxyphenylethyleneglycol. 3,4-Dihydroxyphenylethyleneglycol + NAD+ <=> 3,4-Dihydroxymandelaldehyde + NADH + H+ (R04880, EC 1.1.1.1). Catalysed by S-(hydroxymethyl)glutathione dehydrogenase / alcohol dehydrogenase: MYCMA_2521; alcohol dehydrogenase, propanol-preferring: MYCMA_08665.
3,4-Dihydroxyphenylethyleneglycol <=> 3-Methoxy-4-hydroxyphenylethyleneglycol. S-Adenosyl-L-methionine + 3,4-Dihydroxyphenylethyleneglycol <=> S-Adenosyl-L-homocysteine + 3-Methoxy-4-hydroxyphenylethyleneglycol (R04881, EC 2.1.1.6). Catalysed by catechol O-methyltransferase: MYCMA_11120.
3,4-Dihydroxymandelate <=> 3-Methoxy-4-hydroxymandelate. S-Adenosyl-L-methionine + 3,4-Dihydroxymandelate <=> S-Adenosyl-L-homocysteine + 3-Methoxy-4-hydroxymandelate (R04887, EC 2.1.1.6). Catalysed by catechol O-methyltransferase: MYCMA_11120.
L-Noradrenaline <=> L-Normetanephrine. S-Adenosyl-L-methionine + L-Noradrenaline <=> S-Adenosyl-L-homocysteine + L-Normetanephrine (R02534, EC 2.1.1.6). Catalysed by catechol O-methyltransferase: MYCMA_11120.
L-Glutamate 5-semialdehyde <=> L-Glutamate. L-Glutamate 5-semialdehyde + NAD+ + H2O <=> L-Glutamate + NADH + H+ (R00245, EC 1.2.1.88). Catalysed by 1-pyrroline-5-carboxylate dehydrogenase: MYCMA_0701.
3'-Phosphoadenylyl sulfate <=> Adenylyl sulfate. 3'-Phosphoadenylyl sulfate + H2O <=> Adenylyl sulfate + Orthophosphate (R00508, EC 3.1.3.7). Catalysed by 3'(2'), 5'-bisphosphate nucleotidase: MYCMA_1105; bifunctional oligoribonuclease and PAP phosphatase NrnA: MYCMA_07075.
UDP-L-arabinose <=> UDP-L-arabinofuranose (R09009, EC 5.4.99.9). Catalysed by UDP-galactopyranose mutase: MYCMA_0101.
